Citrate cycle (TCA cycle) in an organism or community that the file does not name
Subsystem of comModel (ruirnunes/MicrobialCommunity), a genome-scale metabolic model of an organism or community that the file does not name. It holds 21 reactions and 19 genes.
The model file names no subsystems; reactions are grouped by the subsystem or pathway that their identifiers have in BiGG, VMH, KEGG or MetaCyc, so a group may be only a fragment of its pathway.

reaction | equation | compartment | EC | gene rule | PMID
Isocitrate <=> cis-Aconitate + H2O | C00311_Isocitrate <-> C00417_cis-Aconitate + C00001 | cytoplasmic | - | Atc_2441_acaldus | -
Citrate <=> cis-Aconitate + H2O | C00158_Citrate <-> C00417_cis-Aconitate + C00001 | cytoplasmic | - | Atc_2441_acaldus | -
Acetyl-CoA + H2O + Oxaloacetate => Citrate + CoA | C00036_Oxaloacetate + C00001 + C00024_Acetyl-CoA -> C00010_CoA + C00158_Citrate | cytoplasmic | - | Atc_0272_acaldus | -
Orthophosphate + ADP + Succinyl-CoA <=> ATP + CoA + Succinate | C00091_Succinyl-CoA + C00008_ADP + C00009_Orthophosphate <-> C00042_Succinate + C00010_CoA + C00002_ATP | cytoplasmic | - | Atc_2439_acaldus or Atc_2437_acaldus | -
Ubiquinone-8 + Succinate => Fumarate + Ubiquinol-8 | C00042_Succinate + C17569_Ubiquinone-8 -> C00122_Fumarate + M8506_Ubiquinol-8 | cytoplasmic | - | - | -
(S)-Malate <=> Fumarate + H2O | C00149_(S)-Malate <-> C00122_Fumarate + C00001 | cytoplasmic | - | Atc_0409_acaldus | -
Isocitrate + NADP+ <=> Oxalosuccinate + NADPH + H+ | C00006_NADP+ + C00311_Isocitrate <-> C05379_Oxalosuccinate + C00005_NADPH + C00080_H+ | cytoplasmic | - | Atc_2500_acaldus | -
(S)-Malate + NAD+ <=> Oxaloacetate + NADH + H+ | C00149_(S)-Malate + C00003_NAD+ <-> C00036_Oxaloacetate + C00004_NADH + C00080_H+ | cytoplasmic | - | Atc_0814_acaldus | -
Oxalosuccinate <=> 2-Oxoglutarate + CO2 | C05379_Oxalosuccinate <-> C00011 + C00026_2-Oxoglutarate | cytoplasmic | - | Atc_2440_acaldus | -
Isocitrate <=> cis-Aconitate + H2O | C00311_Isocitrate <-> C00417_cis-Aconitate + C00001 | cytoplasmic | - | Afer_1408_aferrooxidans | -
Citrate <=> cis-Aconitate + H2O | C00158_Citrate <-> C00417_cis-Aconitate + C00001 | cytoplasmic | - | Afer_1408_aferrooxidans | -
Acetyl-CoA + H2O + Oxaloacetate => Citrate + CoA | C00036_Oxaloacetate + C00001 + C00024_Acetyl-CoA -> C00010_CoA + C00158_Citrate | cytoplasmic | - | Afer_1835_aferrooxidans | -
succinyl-CoA:enzyme N6-(dihydrolipoyl)lysine S-succinyltransferase | M8500_Enzyme N6-(S-succinyldihydrolipoyl)lysine + C00010_CoA -> C00091_Succinyl-CoA + C15973_Enzyme N6-(dihydrolipoyl)lysine | cytoplasmic | - | Afer_0718_aferrooxidans | -
ATP + Succinate + CoA <=> ADP + Orthophosphate + Succinyl-CoA | C00042_Succinate + C00010_CoA + C00002_ATP <-> C00091_Succinyl-CoA + C00008_ADP + C00009_Orthophosphate | cytoplasmic | - | Afer_0320_aferrooxidans or Afer_0319_aferrooxidans | -
(S)-Malate <=> Fumarate + H2O | C00149_(S)-Malate <-> C00122_Fumarate + C00001 | cytoplasmic | - | Afer_1786_aferrooxidans | -
Fumarate + Menaquinone-9 <=> Succinate + Menaquinol-9 | M8501_Menaquinone-9 + C00122_Fumarate <-> M8502_Menaquinol-9 + C00042_Succinate | cytoplasmic | - | Afer_0313_aferrooxidans or Afer_0187_aferrooxidans | -
Isocitrate + NADP+ <=> Oxalosuccinate + NADPH + H+ | C00006_NADP+ + C00311_Isocitrate <-> C05379_Oxalosuccinate + C00005_NADPH + C00080_H+ | cytoplasmic | - | Afer_1881_aferrooxidans | -
NADH + Oxaloacetate + H+ <=> NAD+ + (S)-Malate | C00036_Oxaloacetate + C00004_NADH + C00080_H+ <-> C00149_(S)-Malate + C00003_NAD+ | cytoplasmic | - | Afer_1880_aferrooxidans | -
Oxalosuccinate <=> 2-Oxoglutarate + CO2 | C05379_Oxalosuccinate <-> C00011 + C00026_2-Oxoglutarate | cytoplasmic | - | Afer_1881_aferrooxidans | -
2-Oxoglutarate + Thiamin diphosphate => 3-Carboxy-1-hydroxypropyl-ThPP + CO2 | C00068_Thiamin diphosphate + C00026_2-Oxoglutarate -> C05381_3-Carboxy-1-hydroxypropyl-ThPP + C00011 | cytoplasmic | - | Afer_1732_aferrooxidans | -
3-Carboxy-1-hydroxypropyl-ThPP:lipoamde | C15972_Enzyme N6-(lipoyl)lysine + C05381_3-Carboxy-1-hydroxypropyl-ThPP -> M8500_Enzyme N6-(S-succinyldihydrolipoyl)lysine + C00068_Thiamin diphosphate | cytoplasmic | - | Afer_1732_aferrooxidans | -

Genes: Atc_2441_acaldus, Atc_2440_acaldus, Atc_0272_acaldus, Atc_0409_acaldus, Atc_2500_acaldus, Atc_2439_acaldus, Atc_2437_acaldus, Atc_0814_acaldus, Afer_1408_aferrooxidans, Afer_1881_aferrooxidans, Afer_1835_aferrooxidans, Afer_1732_aferrooxidans, Afer_1786_aferrooxidans, Afer_0313_aferrooxidans, Afer_0187_aferrooxidans, Afer_0718_aferrooxidans, Afer_0320_aferrooxidans, Afer_0319_aferrooxidans, Afer_1880_aferrooxidans